# Carbon metabolism - Thermobifida fusca
KEGG pathway tfu01200
Organism: Thermobifida fusca (Prokaryotes > Bacteria > Actinomycetota > Thermobifida)
Derived from the reference map by orthology, which does not show that the pathway is active here.
Class: Pathway map

Carbon metabolism is the most basic aspect of life. This map presents an overall view of central carbon metabolism, where the number of carbons is shown for each compound denoted by a circle, excluding a cofactor (CoA, CoM, THF, or THMPT) that is replaced by an asterisk. The map contains carbon utilization pathways of glycolysis (map00010), pentose phosphate pathway (map00030), and citrate cycle (map00020), and six known carbon fixation pathways (map00710 and map00720) as well as some pathways of methane metabolism (map00680). The six carbon fixation pathways are: (1) reductive pentose phosphate cycle (Calvin cycle) in plants and cyanobacteria that perform oxygenic photosynthesis, (2) reductive citrate cycle in photosynthetic green sulfur bacteria and some chemolithoautotrophs, (3) 3-hydroxypropionate bi-cycle in photosynthetic green nonsulfur bacteria, two variants of 4-hydroxybutyrate pathways in Crenarchaeota called (4) hydroxypropionate-hydroxybutyrate cycle and (5) dicarboxylate-hydroxybutyrate cycle, and (6) reductive acetyl-CoA pathway in methanogenic bacteria.

## Pentose phosphate pathway (Pentose phosphate cycle) (module M00004, complete in this genome)
Step 1: beta-D-Glucose 6-phosphate => D-Glucono-1,5-lactone 6-phosphate. beta-D-Glucose 6-phosphate + NADP+ <=> D-Glucono-1,5-lactone 6-phosphate + NADPH + H+ (R02736, EC 1.1.1.363, 1.1.1.49). Catalysed by glucose-6-phosphate 1-dehydrogenase: Tfu_2005. Alternatively: beta-D-Glucose 6-phosphate + NAD+ <=> D-Glucono-1,5-lactone 6-phosphate + NADH + H+ (R10907, EC 1.1.1.363). Catalysed by glucose-6-phosphate 1-dehydrogenase: Tfu_2005.
Step 2: D-Glucono-1,5-lactone 6-phosphate => 6-Phospho-D-gluconate. D-Glucono-1,5-lactone 6-phosphate + H2O <=> 6-Phospho-D-gluconate (R02035, EC 3.1.1.31). Catalysed by 6-phosphogluconolactonase: Tfu_2007; 6-phosphogluconolactonase: Tfu_2315.
Step 3: 6-Phospho-D-gluconate => D-Ribulose 5-phosphate. 6-Phospho-D-gluconate + NADP+ <=> D-Ribulose 5-phosphate + CO2 + NADPH + H+ (R01528, EC 1.1.1.44). Catalysed by 6-phosphogluconate dehydrogenase: Tfu_0003. Alternatively: 6-Phospho-D-gluconate + NAD+ <=> D-Ribulose 5-phosphate + CO2 + NADH + H+ (R10221, EC 1.1.1.343). Catalysed by 6-phosphogluconate dehydrogenase: Tfu_0003.
Step 4: D-Ribulose 5-phosphate <=> D-Xylulose 5-phosphate (R01529, EC 5.1.3.1). Catalysed by ribulose-phosphate 3-epimerase: Tfu_1077.
Step 5: From the product of step 3: D-Ribulose 5-phosphate <=> D-Ribose 5-phosphate. D-Ribose 5-phosphate <=> D-Ribulose 5-phosphate (R01056, EC 5.3.1.6). Catalysed by ribose 5-phosphate isomerase B: Tfu_2202.
Step 6: D-Ribose 5-phosphate + D-Xylulose 5-phosphate <=> Sedoheptulose 7-phosphate + D-Glyceraldehyde 3-phosphate. Sedoheptulose 7-phosphate + D-Glyceraldehyde 3-phosphate <=> D-Ribose 5-phosphate + D-Xylulose 5-phosphate (R01641, EC 2.2.1.1). Catalysed by transketolase: Tfu_2002.
Step 7: Sedoheptulose 7-phosphate + D-Glyceraldehyde 3-phosphate <=> D-Erythrose 4-phosphate + D-Fructose 6-phosphate (R08575, EC 2.2.1.2). Catalysed by transaldolase: Tfu_2003.
Step 8: D-Erythrose 4-phosphate + D-Xylulose 5-phosphate <=> D-Fructose 6-phosphate + D-Glyceraldehyde 3-phosphate. D-Fructose 6-phosphate + D-Glyceraldehyde 3-phosphate <=> D-Erythrose 4-phosphate + D-Xylulose 5-phosphate (R01067, EC 2.2.1.1). Catalysed by transketolase: Tfu_2002.
Step 9: D-Fructose 6-phosphate <=> alpha-D-Glucose 6-phosphate. alpha-D-Glucose 6-phosphate <=> D-Fructose 6-phosphate (R13199, EC 5.3.1.9). Catalysed by glucose-6-phosphate isomerase: Tfu_2004; glucose/mannose-6-phosphate isomerase: Tfu_2508.
Step 10: alpha-D-Glucose 6-phosphate <=> beta-D-Glucose 6-phosphate (R02739, EC 5.3.1.9). Catalysed by glucose-6-phosphate isomerase: Tfu_2004; glucose/mannose-6-phosphate isomerase: Tfu_2508.

## Glycolysis (Embden-Meyerhof pathway), glucose => pyruvate (module M00001, complete in this genome)
Step 1: alpha-D-Glucose => alpha-D-Glucose 6-phosphate. ATP + alpha-D-Glucose <=> ADP + alpha-D-Glucose 6-phosphate (R01786, EC 2.7.1.2). Catalysed by glucokinase: Tfu_0273, Tfu_1033. Alternatively: Polyphosphate + alpha-D-Glucose <=> Polyphosphate + alpha-D-Glucose 6-phosphate (R02189, EC 2.7.1.63). Catalysed by polyphosphate glucokinase: Tfu_1811.
Step 2: alpha-D-Glucose 6-phosphate <=> D-Fructose 6-phosphate. Reaction R13199 (Tfu_2004, Tfu_2508), as in step 9 of module M00004.
Step 3: D-Fructose 6-phosphate => D-Fructose 1,6-bisphosphate. ATP + D-Fructose 6-phosphate <=> ADP + D-Fructose 1,6-bisphosphate (R00756, EC 2.7.1.11). Catalysed by ATP-dependent phosphofructokinase / diphosphate-dependent phosphofructokinase: Tfu_1037.
Step 4: D-Fructose 1,6-bisphosphate <=> Glycerone phosphate + D-Glyceraldehyde 3-phosphate (R01068, EC 4.1.2.13). Catalysed by fructose-bisphosphate aldolase, class II: Tfu_3010.
Step 5: Glycerone phosphate <=> D-Glyceraldehyde 3-phosphate. D-Glyceraldehyde 3-phosphate <=> Glycerone phosphate (R01015, EC 5.3.1.1). Catalysed by triosephosphate isomerase (TIM): Tfu_2015.
Step 6: D-Glyceraldehyde 3-phosphate <=> 3-Phospho-D-glyceroyl phosphate. D-Glyceraldehyde 3-phosphate + Orthophosphate + NAD+ <=> 3-Phospho-D-glyceroyl phosphate + NADH + H+ (R01061, EC 1.2.1.12). Catalysed by glyceraldehyde 3-phosphate dehydrogenase (phosphorylating): Tfu_2017.
Step 7: 3-Phospho-D-glyceroyl phosphate <=> 3-Phospho-D-glycerate. ATP + 3-Phospho-D-glycerate <=> ADP + 3-Phospho-D-glyceroyl phosphate (R01512, EC 2.7.2.3). Catalysed by phosphoglycerate kinase: Tfu_2016.
Step 8: 3-Phospho-D-glycerate <=> 2-Phospho-D-glycerate. 2-Phospho-D-glycerate <=> 3-Phospho-D-glycerate (R01518, EC 5.4.2.11). Catalysed by 2,3-bisphosphoglycerate-dependent phosphoglycerate mutase: Tfu_2911.
Step 9: 2-Phospho-D-glycerate <=> Phosphoenolpyruvate. 2-Phospho-D-glycerate <=> Phosphoenolpyruvate + H2O (R00658, EC 4.2.1.11). Catalysed by enolase 1/2/3: Tfu_0428.
Step 10: Phosphoenolpyruvate => Pyruvate. ATP + Pyruvate <=> ADP + Phosphoenolpyruvate (R00200, EC 2.7.1.40). Catalysed by pyruvate kinase: Tfu_1179.

## Citrate cycle (TCA cycle, Krebs cycle) (module M00009, complete in this genome)
Step 1: Acetyl-CoA + Oxaloacetate <=> Citrate. Citrate + CoA <=> Acetyl-CoA + H2O + Oxaloacetate (R00351, EC 2.3.3.1). Catalysed by citrate synthase: Tfu_0247.
Step 2: Citrate => Isocitrate. Citrate <=> cis-Aconitate + H2O (R01325, EC 4.2.1.3). Catalysed by aconitate hydratase A / 2-methylisocitrate dehydratase: Tfu_1925. Then: Isocitrate <=> cis-Aconitate + H2O (R01900, EC 4.2.1.3). Catalysed by aconitate hydratase A / 2-methylisocitrate dehydratase: Tfu_1925. Alternatively: Citrate <=> Isocitrate (R01324, EC 4.2.1.3). Catalysed by aconitate hydratase A / 2-methylisocitrate dehydratase: Tfu_1925.
Step 3: Isocitrate => 2-Oxoglutarate. Isocitrate + NADP+ <=> Oxalosuccinate + NADPH + H+ (R01899, EC 1.1.1.42). Catalysed by isocitrate dehydrogenase: Tfu_2568. Then: Oxalosuccinate <=> 2-Oxoglutarate + CO2 (R00268, EC 1.1.1.42). Catalysed by isocitrate dehydrogenase: Tfu_2568. Alternatively: Isocitrate + NADP+ <=> 2-Oxoglutarate + CO2 + NADPH + H+ (R00267, EC 1.1.1.42). Catalysed by isocitrate dehydrogenase: Tfu_2568.
Step 4: 2-Oxoglutarate + Enzyme N6-(lipoyl)lysine => [Dihydrolipoyllysine-residue succinyltransferase] S-succinyldihydrolipoyllysine. 2-Oxoglutarate + Thiamin diphosphate <=> 3-Carboxy-1-hydroxypropyl-ThPP + CO2 (R00621, EC 1.2.4.2). Catalysed by multifunctional 2-oxoglutarate metabolism enzyme: Tfu_0566. Then: 3-Carboxy-1-hydroxypropyl-ThPP + Enzyme N6-(lipoyl)lysine <=> [Dihydrolipoyllysine-residue succinyltransferase] S-succinyldihydrolipoyllysine + Thiamin diphosphate (R03316, EC 1.2.4.2). Catalysed by multifunctional 2-oxoglutarate metabolism enzyme: Tfu_0566. Alternatively: 2-Oxoglutarate + Enzyme N6-(lipoyl)lysine <=> [Dihydrolipoyllysine-residue succinyltransferase] S-succinyldihydrolipoyllysine + CO2 (R01700, EC 1.2.4.2). Catalysed by multifunctional 2-oxoglutarate metabolism enzyme: Tfu_0566.
Step 5: [Dihydrolipoyllysine-residue succinyltransferase] S-succinyldihydrolipoyllysine => Succinyl-CoA + Enzyme N6-(dihydrolipoyl)lysine. Succinyl-CoA + Enzyme N6-(dihydrolipoyl)lysine <=> CoA + [Dihydrolipoyllysine-residue succinyltransferase] S-succinyldihydrolipoyllysine (R02570, EC 2.3.1.61). Catalysed by multifunctional 2-oxoglutarate metabolism enzyme: Tfu_0566.
Step 6: Enzyme N6-(dihydrolipoyl)lysine => Enzyme N6-(lipoyl)lysine. Enzyme N6-(dihydrolipoyl)lysine + NAD+ <=> Enzyme N6-(lipoyl)lysine + NADH + H+ (R07618, EC 1.8.1.4). Catalysed by dihydrolipoyl dehydrogenase: Tfu_0994.
  Alternative to steps 4-5: 2-Oxoglutarate <=> Succinyl-CoA. 2 Reduced ferredoxin + Succinyl-CoA + CO2 + 2 H+ <=> 2 Oxidized ferredoxin + 2-Oxoglutarate + CoA (R01197, EC 1.2.7.11, 1.2.7.3). Catalysed by 2-oxoglutarate/2-oxoacid ferredoxin oxidoreductase subunit alpha: Tfu_2674; 2-oxoglutarate/2-oxoacid ferredoxin oxidoreductase subunit beta: Tfu_2675.
Step 7: Succinyl-CoA <=> Succinate. ATP + Succinate + CoA <=> ADP + Orthophosphate + Succinyl-CoA (R00405, EC 6.2.1.5). Catalysed by succinyl-CoA synthetase alpha subunit: Tfu_2576; succinyl-CoA synthetase beta subunit: Tfu_2577.
Step 8: Succinate <=> Fumarate. Quinone + Succinate <=> Hydroquinone + Fumarate (R02164, EC 1.3.5.1). Catalysed by succinate dehydrogenase flavoprotein subunit: Tfu_2452; succinate dehydrogenase iron-sulfur subunit: Tfu_2451; succinate dehydrogenase cytochrome b subunit: Tfu_2453.
Step 9: Fumarate <=> (S)-Malate. (S)-Malate <=> Fumarate + H2O (R01082, EC 4.2.1.2). Catalysed by fumarate hydratase, class II: Tfu_0459.
Step 10: (S)-Malate <=> Oxaloacetate. (S)-Malate + NAD+ <=> Oxaloacetate + NADH + H+ (R00342, EC 1.1.1.37). Catalysed by malate dehydrogenase: Tfu_0092.

## Glyoxylate cycle (module M00012, complete in this genome)
Step 1: Acetyl-CoA + Oxaloacetate <=> Citrate. Reaction R00351 (Tfu_0247), as in step 1 of module M00009.
Step 2: Citrate => cis-Aconitate. Reaction R01325 (Tfu_1925), as in step 2 of module M00009.
Step 3: cis-Aconitate => Isocitrate. Reaction R01900 (Tfu_1925), as in step 2 of module M00009.
Step 4: Isocitrate => Glyoxylate. Isocitrate <=> Succinate + Glyoxylate (R00479, EC 4.1.3.1). Catalysed by isocitrate/methylisocitrate lyase: Tfu_1377.
Step 5: Acetyl-CoA + Glyoxylate <=> (S)-Malate. (S)-Malate + CoA <=> Acetyl-CoA + H2O + Glyoxylate (R00472, EC 2.3.3.9). Catalysed by malate synthase: Tfu_0819.
Step 6: (S)-Malate <=> Oxaloacetate. Reaction R00342 (Tfu_0092), as in step 10 of module M00009.

## Glycine cleavage system (module M00621, complete in this genome)
Step 1: Glycine + Lipoylprotein <=> [Protein]-S8-aminomethyldihydrolipoyllysine + CO2 (R03425, EC 1.4.4.2). Catalysed by glycine cleavage system P protein (glycine dehydrogenase): Tfu_1398.
Step 2: [Protein]-S8-aminomethyldihydrolipoyllysine + Tetrahydrofolate <=> Dihydrolipoylprotein + 5,10-Methylenetetrahydrofolate + Ammonia (R04125, EC 2.1.2.10). Catalysed by glycine cleavage system T protein (aminomethyltransferase): Tfu_2351.
Step 3: Dihydrolipoylprotein => Lipoylprotein. Dihydrolipoylprotein + NAD+ <=> Lipoylprotein + NADH + H+ (R03815, EC 1.8.1.4). Catalysed by dihydrolipoyl dehydrogenase: Tfu_0994.
Step 4: From the substrate of step 2: Glycine + Tetrahydrofolate => Ammonia + 5,10-Methylenetetrahydrofolate. Glycine + Tetrahydrofolate + NAD+ <=> 5,10-Methylenetetrahydrofolate + Ammonia + CO2 + NADH + H+ (R01221, EC 1.4.1.27). Catalysed by glycine cleavage system P protein (glycine dehydrogenase): Tfu_1398; dihydrolipoyl dehydrogenase: Tfu_0994; glycine cleavage system T protein (aminomethyltransferase): Tfu_2351; glycine cleavage system H protein: Tfu_2352.

## Serine biosynthesis, glycerate-3P => serine (module M00020, complete in this genome)
Step 1: 3-Phospho-D-glycerate => 3-Phosphonooxypyruvate. 3-Phospho-D-glycerate + NAD+ <=> 3-Phosphonooxypyruvate + NADH + H+ (R01513, EC 1.1.1.95). Catalysed by D-3-phosphoglycerate dehydrogenase / 2-oxoglutarate reductase: Tfu_0614.
Step 2: 3-Phosphonooxypyruvate => O-Phospho-L-serine. O-Phospho-L-serine + 2-Oxoglutarate <=> 3-Phosphonooxypyruvate + L-Glutamate (R04173, EC 2.6.1.52). Catalysed by phosphoserine aminotransferase: Tfu_0246.
Step 3: O-Phospho-L-serine => L-Serine. O-Phospho-L-serine + H2O <=> L-Serine + Orthophosphate (R00582, EC 3.1.3.3). Catalysed by phosphoserine phosphatase: Tfu_0136.

## Propanoyl-CoA metabolism, propanoyl-CoA => succinyl-CoA (module M00741, complete in this genome)
Step 1: Propanoyl-CoA => (S)-Methylmalonyl-CoA. ATP + Propanoyl-CoA + HCO3- <=> ADP + Orthophosphate + (S)-Methylmalonyl-CoA (R01859, EC 6.4.1.3). Catalysed by acetyl-CoA/propionyl-CoA/long-chain acyl-CoA carboxylase, biotin carboxylase, biotin carboxyl carrier protein: Tfu_1228, Tfu_2557; propionyl-CoA/long-chain acyl-CoA carboxylase carboxyl transferase subunit: Tfu_2555; acyl-CoA carboxylase epsilon subunit: Tfu_2556.
Step 2: (S)-Methylmalonyl-CoA => (R)-Methylmalonyl-CoA. (R)-Methylmalonyl-CoA <=> (S)-Methylmalonyl-CoA (R02765, EC 5.1.99.1). Catalysed by methylmalonyl-CoA/ethylmalonyl-CoA epimerase: Tfu_2395.
Step 3: (R)-Methylmalonyl-CoA <=> Succinyl-CoA (R00833, EC 5.4.99.2). Catalysed by methylmalonyl-CoA mutase: Tfu_2761, Tfu_2762.

## Reductive pentose phosphate cycle (Calvin cycle) (module M00165, partly present)
Step 1: CO2 + D-Ribulose 1,5-bisphosphate => 3-Phospho-D-glycerate. Reaction R00024. No gene is listed for this step.
Step 2: 3-Phospho-D-glycerate <=> 3-Phospho-D-glyceroyl phosphate. Reaction R01512 (Tfu_2016), as in step 7 of module M00001.
Step 3: 3-Phospho-D-glyceroyl phosphate <=> D-Glyceraldehyde 3-phosphate. Reaction R01061 (Tfu_2017), as in step 6 of module M00001.
Step 4: D-Glyceraldehyde 3-phosphate <=> Glycerone phosphate. Reaction R01015 (Tfu_2015), as in step 5 of module M00001.
Step 5: D-Glyceraldehyde 3-phosphate + Glycerone phosphate <=> D-Fructose 1,6-bisphosphate. Reaction R01068 (Tfu_3010), as in step 4 of module M00001.
Step 6: D-Fructose 1,6-bisphosphate => D-Fructose 6-phosphate. D-Fructose 1,6-bisphosphate + H2O <=> D-Fructose 6-phosphate + Orthophosphate (R00762, EC 3.1.3.11). Catalysed by fructose-1,6-bisphosphatase II: Tfu_0464.
Step 7: D-Fructose 6-phosphate + D-Glyceraldehyde 3-phosphate <=> D-Erythrose 4-phosphate + D-Xylulose 5-phosphate. Reaction R01067 (Tfu_2002), as in step 8 of module M00004.
Step 8: D-Erythrose 4-phosphate + Glycerone phosphate => Sedoheptulose 1,7-bisphosphate. Sedoheptulose 1,7-bisphosphate <=> Glycerone phosphate + D-Erythrose 4-phosphate (R01829, EC 4.1.2.13). Catalysed by fructose-bisphosphate aldolase, class II: Tfu_3010.
Step 9: From the product of step 7: D-Erythrose 4-phosphate + D-Fructose 6-phosphate <=> Sedoheptulose 7-phosphate + D-Glyceraldehyde 3-phosphate. Reaction R08575 (Tfu_2003), as in step 7 of module M00004.
Step 10: From the product of step 8: Sedoheptulose 1,7-bisphosphate => Sedoheptulose 7-phosphate. Reaction R01845. No gene is listed for this step.
Step 11: Sedoheptulose 7-phosphate + D-Glyceraldehyde 3-phosphate <=> D-Ribose 5-phosphate + D-Xylulose 5-phosphate. Reaction R01641 (Tfu_2002), as in step 6 of module M00004.
Step 12: D-Ribose 5-phosphate <=> D-Ribulose 5-phosphate. Reaction R01056 (Tfu_2202), as in step 5 of module M00004.
Step 13: From the product of step 11: D-Xylulose 5-phosphate <=> D-Ribulose 5-phosphate. Reaction R01529 (Tfu_1077), as in step 4 of module M00004.
Step 14: D-Ribulose 5-phosphate => D-Ribulose 1,5-bisphosphate. Reaction R01523. No gene is listed for this step.

## Reductive citrate cycle (Arnon-Buchanan cycle) (module M00173, partly present)
Step 1: Acetyl-CoA <=> Pyruvate. 2 Reduced ferredoxin + Acetyl-CoA + CO2 + 2 H+ <=> 2 Oxidized ferredoxin + Pyruvate + CoA (R01196, EC 1.2.7.11). Catalysed by 2-oxoglutarate/2-oxoacid ferredoxin oxidoreductase subunit alpha: Tfu_2674; 2-oxoglutarate/2-oxoacid ferredoxin oxidoreductase subunit beta: Tfu_2675.
Step 2: Pyruvate => Phosphoenolpyruvate. ATP + Pyruvate + Orthophosphate <=> AMP + Phosphoenolpyruvate + Diphosphate (R00206, EC 2.7.9.1). Catalysed by pyruvate, orthophosphate dikinase: Tfu_0863.
Step 3: Phosphoenolpyruvate => Oxaloacetate. Orthophosphate + Oxaloacetate <=> H2O + Phosphoenolpyruvate + CO2 (R00345, EC 4.1.1.31). Catalysed by phosphoenolpyruvate carboxylase: Tfu_2554.
Step 4: Oxaloacetate <=> (S)-Malate. Reaction R00342 (Tfu_0092), as in step 10 of module M00009.
Step 5: (S)-Malate <=> Fumarate. Reaction R01082 (Tfu_0459), as in step 9 of module M00009.
Step 6: Fumarate <=> Succinate. Reaction R02164 (Tfu_2452, Tfu_2451, Tfu_2453), as in step 8 of module M00009.
Step 7: Succinate <=> Succinyl-CoA. Reaction R00405 (Tfu_2576, Tfu_2577), as in step 7 of module M00009.
Step 8: Succinyl-CoA <=> 2-Oxoglutarate. Reaction R01197 (Tfu_2674, Tfu_2675), as in the alternative to steps 4-5 of module M00009.
Step 9: 2-Oxoglutarate <=> Isocitrate. Reaction R00267 (Tfu_2568), as in step 3 of module M00009.
Step 10: Isocitrate => cis-Aconitate. Reaction R01900 (Tfu_1925), as in step 2 of module M00009.
Step 11: cis-Aconitate => Citrate. Reaction R01325 (Tfu_1925), as in step 2 of module M00009.
Step 12: Citrate => (3S)-Citryl-CoA. Reaction R01322. No gene is listed for this step.
Step 13: (3S)-Citryl-CoA => Oxaloacetate + Acetyl-CoA. Reaction R00354. No gene is listed for this step.

## Semi-phosphorylative Entner-Doudoroff pathway, gluconate => glycerate-3P (module M00308, partly present)
Step 1: D-Gluconic acid => 2-Dehydro-3-deoxy-D-gluconate. Reaction R01538. No gene is listed for this step.
Step 2: 2-Dehydro-3-deoxy-D-gluconate => 2-Dehydro-3-deoxy-6-phospho-D-gluconate. ATP + 2-Dehydro-3-deoxy-D-gluconate <=> ADP + 2-Dehydro-3-deoxy-6-phospho-D-gluconate (R01541, EC 2.7.1.45). Catalysed by 2-dehydro-3-deoxygluconokinase: Tfu_0189.
Step 3: 2-Dehydro-3-deoxy-6-phospho-D-gluconate <=> D-Glyceraldehyde 3-phosphate + Pyruvate (R05605, EC 4.1.2.14). Catalysed by 2-dehydro-3-deoxyphosphogluconate aldolase / (4S)-4-hydroxy-2-oxoglutarate aldolase: Tfu_0188.
Step 4: D-Glyceraldehyde 3-phosphate <=> 3-Phospho-D-glyceroyl phosphate. Reaction R01061 (Tfu_2017), as in step 6 of module M00001.
Step 5: 3-Phospho-D-glyceroyl phosphate <=> 3-Phospho-D-glycerate. Reaction R01512 (Tfu_2016), as in step 7 of module M00001.

## Further reactions
  Acetyl-CoA => Malonyl-CoA. ATP + Acetyl-CoA + HCO3- <=> ADP + Orthophosphate + Malonyl-CoA (R00742, EC 6.4.1.2). Catalysed by acetyl-CoA carboxylase biotin carboxyl carrier protein: Tfu_1513; acetyl-CoA/propionyl-CoA/long-chain acyl-CoA carboxylase, biotin carboxylase, biotin carboxyl carrier protein: Tfu_1228, Tfu_2557.
  Acetoacetyl-CoA <=> Acetyl-CoA. 2 Acetyl-CoA <=> CoA + Acetoacetyl-CoA (R00238, EC 2.3.1.9). Catalysed by acetyl-CoA C-acetyltransferase: Tfu_0436, Tfu_1520, Tfu_2394.
  (2S)-Ethylmalonyl-CoA <=> (2R)-Ethylmalonyl-CoA (R09979, EC 5.1.99.1). Catalysed by methylmalonyl-CoA/ethylmalonyl-CoA epimerase: Tfu_2395.
  Hydrogen peroxide => Oxygen. 2 Hydrogen peroxide <=> Oxygen + 2 H2O (R00009, EC 1.11.1.6). Catalysed by catalase: Tfu_1649.
  Glycine => L-Serine. 5,10-Methylenetetrahydrofolate + Glycine + H2O <=> Tetrahydrofolate + L-Serine (R00945, EC 2.1.2.1). Catalysed by glycine hydroxymethyltransferase: Tfu_2353.
  (S)-Malate <=> Pyruvate. (S)-Malate + NAD+ <=> Pyruvate + CO2 + NADH + H+ (R00214, EC 1.1.1.38). Catalysed by malate dehydrogenase (oxaloacetate-decarboxylating): Tfu_0562, Tfu_2390.
  Acetate <=> Acetyl phosphate. ATP + Acetate <=> ADP + Acetyl phosphate (R00315, EC 2.7.2.1). Catalysed by acetate kinase: Tfu_2971.
  Acetate => Acetyl-CoA. ATP + Acetate + CoA <=> AMP + Diphosphate + Acetyl-CoA (R00235, EC 6.2.1.1). Catalysed by acetyl-CoA synthetase: Tfu_1546, Tfu_2808, Tfu_2856.
  10-Formyltetrahydrofolate => 5,10-Methenyltetrahydrofolate. 5,10-Methenyltetrahydrofolate + H2O <=> 10-Formyltetrahydrofolate + H+ (R01655, EC 3.5.4.9). Catalysed by methylenetetrahydrofolate dehydrogenase (NADP+) / methenyltetrahydrofolate cyclohydrolase: Tfu_2571.
  5,10-Methenyltetrahydrofolate => 5,10-Methylenetetrahydrofolate. 5,10-Methylenetetrahydrofolate + NADP+ <=> 5,10-Methenyltetrahydrofolate + NADPH (R01220, EC 1.5.1.5). Catalysed by methylenetetrahydrofolate dehydrogenase (NADP+) / methenyltetrahydrofolate cyclohydrolase: Tfu_2571.
  5,10-Methylenetetrahydrofolate => 5-Methyltetrahydrofolate. 5-Methyltetrahydrofolate + NAD+ <=> 5,10-Methylenetetrahydrofolate + NADH + H+ (R07168, EC 1.5.1.54). Catalysed by methylenetetrahydrofolate reductase (NADH): Tfu_1050.
  Propanoyl-CoA => Propenoyl-CoA. Propanoyl-CoA + Oxygen <=> Propenoyl-CoA + Hydrogen peroxide (R12356, EC 1.3.3.6). Catalysed by acyl-CoA oxidase: Tfu_2239.
  3-Oxopropanoate => Acetyl-CoA. 3-Oxopropanoate + CoA + NAD+ <=> Acetyl-CoA + CO2 + NADH + H+ (R00705, EC 1.2.1.18, 1.2.1.27). Catalysed by malonate-semialdehyde dehydrogenase (acetylating) / methylmalonate-semialdehyde dehydrogenase: Tfu_0687.
  3-Oxopropanoate => Acetyl-CoA. 3-Oxopropanoate + CoA + NADP+ <=> Acetyl-CoA + CO2 + NADPH + H+ (R00706, EC 1.2.1.18). Catalysed by malonate-semialdehyde dehydrogenase (acetylating) / methylmalonate-semialdehyde dehydrogenase: Tfu_0687.
  D-Ribose 5-phosphate <=> 5-Phospho-alpha-D-ribose 1-diphosphate. ATP + D-Ribose 5-phosphate <=> AMP + 5-Phospho-alpha-D-ribose 1-diphosphate (R01049, EC 2.7.6.1). Catalysed by ribose-phosphate pyrophosphokinase: Tfu_0415.
  (Z)-But-2-ene-1,2,3-tricarboxylate <=> (2S,3R)-3-Hydroxybutane-1,2,3-tricarboxylate. (2S,3R)-3-Hydroxybutane-1,2,3-tricarboxylate <=> (Z)-But-2-ene-1,2,3-tricarboxylate + H2O (R04425, EC 4.2.1.99). Catalysed by aconitate hydratase A / 2-methylisocitrate dehydratase: Tfu_1925.
  Pyruvate => Acetyl-CoA. Pyruvate + CoA + NAD+ <=> Acetyl-CoA + CO2 + NADH + H+ (R00209, EC 1.2.1.104). Catalysed by pyruvate dehydrogenase E1 component subunit alpha: Tfu_3049; pyruvate dehydrogenase E1 component subunit beta: Tfu_3050; dihydrolipoyl dehydrogenase: Tfu_0994; pyruvate dehydrogenase E2 component (dihydrolipoyllysine-residue acetyltransferase): Tfu_0993, Tfu_3051.
  Butanoyl-CoA => Crotonoyl-CoA. Butanoyl-CoA + FAD <=> FADH2 + Crotonoyl-CoA (R01175, EC 1.3.3.6). Catalysed by acyl-CoA oxidase: Tfu_2239.
  (S)-3-Hydroxybutanoyl-CoA <=> Acetoacetyl-CoA. (S)-3-Hydroxybutanoyl-CoA + NADP+ <=> Acetoacetyl-CoA + NADPH + H+ (R01976, EC 1.1.1.157). Catalysed by 3-hydroxybutyryl-CoA dehydrogenase: Tfu_2399.
  2-Oxoglutarate => Succinyl-CoA. 2-Oxoglutarate + CoA + NAD+ <=> Succinyl-CoA + CO2 + NADH + H+ (R08549, EC 1.2.1.105). Catalysed by dihydrolipoyl dehydrogenase: Tfu_0994; multifunctional 2-oxoglutarate metabolism enzyme: Tfu_0566.
  alpha-D-Glucose 6-phosphate <=> beta-D-Fructose 6-phosphate (R02740, EC 5.3.1.9). Catalysed by glucose-6-phosphate isomerase: Tfu_2004; glucose/mannose-6-phosphate isomerase: Tfu_2508.
  L-Serine => Ammonia + Pyruvate. L-Serine <=> Pyruvate + Ammonia (R00220, EC 4.3.1.19). Catalysed by threonine dehydratase: Tfu_1741.
  D-Gluconic acid => 6-Phospho-D-gluconate. ATP + D-Gluconic acid <=> ADP + 6-Phospho-D-gluconate (R01737, EC 2.7.1.12). Catalysed by gluconokinase: Tfu_2114.
  Formaldehyde => Formate. Formaldehyde + NAD+ + H2O <=> Formate + NADH + H+ (R00604, EC 1.2.1.46). Catalysed by glutathione-independent formaldehyde dehydrogenase: Tfu_3025.
  Formaldehyde => Formate. S-(Hydroxymethyl)glutathione + NAD+ <=> S-Formylglutathione + NADH + H+ (R06983, EC 1.1.1.284). Catalysed by S-(hydroxymethyl)glutathione dehydrogenase / alcohol dehydrogenase: Tfu_1270, Tfu_1775.

## Other genes on the map
  Tfu_2814: putative dehydrogenase [K22969; EC 1.1.1.47]

## Modules complete in this genome
  Serine biosynthesis, glycerate-3P => serine (M00020)
  Citrate cycle, first carbon oxidation, oxaloacetate => 2-oxoglutarate (M00010)
  Citrate cycle, second carbon oxidation, 2-oxoglutarate => oxaloacetate (M00011)
  Glyoxylate cycle (M00012)
  Glycolysis, core module involving three-carbon compounds (M00002)
  Pentose phosphate pathway (Pentose phosphate cycle) (M00004)
  PRPP biosynthesis, ribose-5P => PRPP (M00005)
  Pentose phosphate pathway, oxidative phase, glucose-6P => ribulose-5P (M00006)
  Glycolysis (Embden-Meyerhof pathway), glucose => pyruvate (M00001)
  Pentose phosphate pathway, non-oxidative phase, fructose-6P => ribose-5P (M00007)
  Citrate cycle (TCA cycle, Krebs cycle) (M00009)
  Propanoyl-CoA metabolism, propanoyl-CoA => succinyl-CoA (M00741)
  Glycine cleavage system (M00621)
  CAM (Crassulacean acid metabolism), dark (M00168)
  Pyruvate oxidation, pyruvate => acetyl-CoA (M00307)
